# Nonribosomal peptide structures - Escherichia coli SMS-3-5 (environmental)
KEGG pathway ecm01054
Organism: Escherichia coli SMS-3-5 (environmental) (Prokaryotes > Bacteria > Enterobacteria > Escherichia)
Projected from a reference pathway through KEGG orthologs, so not all of it need apply to this organism.
Class: Metabolism > Metabolism of terpenoids and polyketides

[Genes]
* EcSMS35_1090: aspartate racemase [K01779; EC 5.1.1.13]
